Bacillota_E_sp_3 (MetabioinfomicsLab/Sanguineti_2025_code): lotaustralin degradation
Organism: an organism or community that the file does not name
15 reactions and 1 gene.

reaction | equation | compartment | EC | gene rule | PMID
cellobiose glucohydrolase | H2O + CELB -> 2 beta-D-Glucose | cytosol | 3.2.1.21 | mca_mca_bin_173119_contig_68636_3409_4707 | -
cellobiose glucohydrolase | H2O + CELB -> 2 D-Glucose | cytosol | 3.2.1.21 | mca_mca_bin_173119_contig_68636_3409_4707 | -
beta-glucosidase (methyl-alpha-D-glucoside) | H2O + alpha-Methyl-D-glucoside <-> D-Glucose + Methanol | cytosol | 3.2.1.21 | mca_mca_bin_173119_contig_68636_3409_4707 | -
beta-glucosidase | H2O + beta-Methylglucoside <-> D-Glucose + Methanol | cytosol | 3.2.1.21 | mca_mca_bin_173119_contig_68636_3409_4707 | -
beta-D-Glucosyl-2-coumarinate glucohydrolase | H2O + beta-D-Glucosyl-2-coumarinate -> D-Glucose + 2-Coumarinate | cytosol | 3.2.1.21 | mca_mca_bin_173119_contig_68636_3409_4707 | -
D-Glucoside glucohydrolase | H2O + D-Glucoside -> D-Glucose + ROH | cytosol | 3.2.1.21 | mca_mca_bin_173119_contig_68636_3409_4707 | -
Cyanoglycoside glucohydrolase | H2O + Cyanoglycoside -> D-Glucose + Cyanohydrin | cytosol | 3.2.1.21 | mca_mca_bin_173119_contig_68636_3409_4707 | -
cellobiose glucohydrolase | H2O + beta-Cellobiose -> 2 beta-D-Glucose | cytosol | 3.2.1.21 | mca_mca_bin_173119_contig_68636_3409_4707 | -
cellobiose glucohydrolase | H2O + alpha-Cellobiose -> 2 ALPHA-D-GLUCOSE | cytosol | 3.2.1.21 | mca_mca_bin_173119_contig_68636_3409_4707 | -
Cyanoglycoside glucohydrolase | H2O + Cyanoglycoside -> beta-D-Glucose + Cyanohydrin | cytosol | 3.2.1.21 | mca_mca_bin_173119_contig_68636_3409_4707 | -
Cyanoglycoside glucohydrolase | H2O + Cyanoglycoside -> Cyanohydrin + ALPHA-D-GLUCOSE | cytosol | 3.2.1.21 | mca_mca_bin_173119_contig_68636_3409_4707 | -
beta-D-Glucosyl-2-coumarinate glucohydrolase | H2O + beta-D-Glucosyl-2-coumarinate -> beta-D-Glucose + 2-Coumarinate | cytosol | 3.2.1.21 | mca_mca_bin_173119_contig_68636_3409_4707 | -
beta-D-Glucosyl-2-coumarinate glucohydrolase | H2O + beta-D-Glucosyl-2-coumarinate -> 2-Coumarinate + ALPHA-D-GLUCOSE | cytosol | 3.2.1.21 | mca_mca_bin_173119_contig_68636_3409_4707 | -
1,4-beta-D-Glucan glucohydrolase | H2O + Cellulose -> beta-D-Glucose | cytosol | 3.2.1.21 | mca_mca_bin_173119_contig_68636_3409_4707 | -
Extracellular cellulose degradation | 499 H2O + Cellulose-e0 -> 500 D-Glucose | extracellular space | 3.2.1.21 | mca_mca_bin_173119_contig_68636_3409_4707 | -